Carotenoid biosynthesis in an organism or community that the file does not name
Subsystem of MicrobacteriumCGR1_model (morganerobert/MEMOTE-scores-Microbacterium-sp.CGR1-Acidithiobacillus-ferroxidans), a genome-scale metabolic model of an organism or community that the file does not name. It holds 3 reactions and 3 genes.
The model file names no subsystems; reactions are grouped by the subsystem or pathway that their identifiers have in BiGG, VMH, KEGG or MetaCyc, so a group may be only a fragment of its pathway.

- lycopene => gamma-carotene in the cytosol. Lycopene cyclase (EC 5.5.1.19), encoded by AKG07_07610 and AKG07_07615.
- gamma-carotene => beta-carotene in the cytosol. Gamma carotene bcyclase (EC 5.5.1.19), encoded by AKG07_07610 and AKG07_07615.
- 2 Geranylgeranyl diphosphate => 2 H+ + phytoene + 2 Diphosphate in the cytosol. Phytoene synthase, encoded by AKG07_07600.

Genes: AKG07_07610, AKG07_07615, AKG07_07600